One subsystem of 1280940.3 (emmamglass/PATHGENN), a genome-scale metabolic model of Mycoplasmoides pneumoniae M2592: 6 reactions and 5 genes.
The model file names no subsystems; reactions are grouped by the subsystem or pathway that their identifiers have in BiGG, VMH, KEGG or MetaCyc, so a group may be only a fragment of its pathway.
Identifiers like mpn:MPN595 are KEGG genes, often of other species, which seem to stand in for this genome's matching genes.

reaction | equation | compartment | EC | gene rule | PMID
5-phosphoribose isomerase | ribose-5-phosphate <-> D-Ribulose5-phosphate | cytosol | 5.3.1.6 | mpn:MPN595 | -
Erythrose-4-Phosphate Epimerase | D-Ribulose5-phosphate <-> D-Xylulose5-phosphate | cytosol | 5.1.3.1 | mpj:MPNE_0283 | -
Transketolase | D-Xylulose5-phosphate + alpha-D-Ribose 5-phosphate <-> Sedoheptulose7-phosphate + Glyceraldehyde3-phosphate | cytosol | 2.2.1.1 | mpm:MPNA0820 | -
D-Fructose 6-phosphate:D-glyceraldehyde-3-phosphate glycolaldehyde transferase | D-Xylulose5-phosphate + D-Erythrose4-phosphate <-> 6-O-phosphonato-beta-D-fructofuranose + Glyceraldehyde3-phosphate | cytosol | 2.2.1.1 | mpm:MPNA0820 | -
2-Deoxy-D-Ribose-5-Phosphate Acetaldehyde-Lyase (D-Glyceraldehyde-3-Phosphate-Forming) | deoxyribose-5-phosphate <-> Acetaldehyde + Glyceraldehyde3-phosphate | cytosol | 4.1.2.4 | mpn:MPN063 | -
5-phosphoribose pyrophosphorylase | ATP + ribose-5-phosphate <-> AMP + H+ + PRPP | cytosol | 2.7.6.1 | mpj:MPNE_0082 | -

Subsystem: Pentose phosphate pathway